Organism: Escherichia coli
Category: Metabolite Pathway / Metabolic

Summary
Phospholipids are membrane components in E. coli. The major phospholipids of E. coli are phosphatidylethanolamine, phosphatidylglycerol, and cardiolipin. All phospholipids contain sn-glycerol-3-phosphate esterified with fatty acids at the sn-1 and sn-2 positions. The reaction starts from a glycerone phosphate (dihydroxyacetone phosphate) produced in glycolysis. The glycerone phosphate is transformed into an sn-glycerol 3-phosphate (glycerol 3 phosphate) by NADPH-driven glycerol-3-phosphate dehydrogenase. sn-Glycerol 3-phosphate is transformed to a 1-acyl-sn-glycerol 3-phosphate (lysophosphatidic acid). This can be achieved by an sn-glycerol-3-phosphate acyltransferase that interacts either with a long-chain acyl-CoA or with an acyl-[acp]. The 1-acyl-sn-glycerol 3-phosphate is transformed into a 1,2-diacyl-sn-glycerol 3-phosphate (phosphatidic acid) through a 1-acylglycerol-3-phosphate O-acyltransferase. This compound is then converted into a CPD-diacylglycerol through a CTP phosphatidate cytididyltransferase. CPD-diacylglycerol can be transformed either into an L-1-phosphatidylserine or an L-1-phosphatidylglycerol-phosphate through a phosphatidylserine synthase or a phosphatidylglycerophosphate synthase, respectively. The L-1-phosphatidylserine transforms into L-1-phosphatidylethanolamine through a phosphatidylserine decarboxylase. On the other hand, L-1-phosphatidylglycerol-phosphate gets transformed into an L-1-phosphatidyl-glycerol through a phosphatidylglycerophosphatase. These 2 products combine to produce a cardiolipin and an ethanolamine. The L-1 phosphatidyl-glycerol can also interact with cardiolipin synthase resulting in a glycerol and a cardiolipin.

Reactions and transport
1. Dihydroxyacetone phosphate + Hydrogen Ion + NADPH => NADP + Glycerol 3-phosphate; catalysed by glycerol-3-phosphate dehydrogenase (aerobic) (gpsA); EC 1.1.1.94
2. Acyl carrier protein (acpP) + Glycerol 3-phosphate => Acyl carrier protein (acpP) + LPA(18:1(9Z)/0:0); catalysed by Glycerol-3-phosphate acyltransferase (plsB)
3. LPA(18:1(9Z)/0:0) + Stearoyl-CoA => Coenzyme A + DG(19:1(9Z)/18:1(9Z)/0:0); catalysed by 1-acyl-sn-glycerol-3-phosphate acyltransferase (plsC)
4. Cytidine triphosphate + Hydrogen Ion + DG(19:1(9Z)/18:1(9Z)/0:0) => CDP-DG(19:1(9Z)/18:1(9Z)) + Pyrophosphate; catalysed by Phosphatidate cytidylyltransferase (cdsA)
5. CDP-DG(19:1(9Z)/18:1(9Z)) + Glycerol 3-phosphate => Cytidine monophosphate + Hydrogen Ion + PGP(18:1(9Z)/18:1(9Z)); catalysed by CDP-diacylglycerol--glycerol-3-phosphate 3-phosphatidyltransferase (pgsA)
6. Water + PGP(18:1(9Z)/18:1(9Z)) => PG(18:1(9Z)/18:1(9Z)) + Phosphate; catalysed by phosphatidylglycerophosphatase (pgpB, pgpA)
7. CDP-DG(19:1(9Z)/18:1(9Z)) + L-Serine => Cytidine monophosphate + Hydrogen Ion + PS(19:iso/18:1(9Z)); catalysed by CDP-diacylglycerol--serine O-phosphatidyltransferase (pssA)
8. Acyl carrier protein (acpP) + LPA(18:1(9Z)/0:0) => Acyl carrier protein (acpP) + DG(19:1(9Z)/18:1(9Z)/0:0); catalysed by 1-acyl-sn-glycerol-3-phosphate acyltransferase (plsC)
9. Octadecenoyl-CoA (N-C18:1CoA) + Glycerol 3-phosphate => Coenzyme A + LPA(18:1(9Z)/0:0); catalysed by Glycerol-3-phosphate acyltransferase (plsB)
10. PS(14:0/18:1(9Z)) + Hydrogen Ion => Carbon dioxide + PE(14:0/18:1(9Z)); catalysed by Phosphatidylserine decarboxylase proenzyme (psd)
11. PG(18:1(9Z)/18:1(9Z)) + PE(14:0/18:1(9Z)) => Ethanolamine + CL(18:1(9Z)/18:1(9Z)/14:0/18:1(9Z)); catalysed by cardiolipin synthase c (clsC)

Linked pathways
glycolysis and pyruvate dehydrogenase (SMP00807)

Proteins
1-acyl-sn-glycerol-3-phosphate acyltransferase (plsC, P26647); Glycerol-3-phosphate dehydrogenase [NAD(P)+] (gpsA, P0A6S7); Phosphatidylglycerophosphatase A (pgpA, P18200); CDP-diacylglycerol--serine O-phosphatidyltransferase (pssA, P23830); Acyl carrier protein (acpP, P0A6A8); Glycerol-3-phosphate acyltransferase (plsB, P0A7A7); CDP-diacylglycerol--glycerol-3-phosphate 3-phosphatidyltransferase (pgsA, P0ABF8); cardiolipin synthase c (clsC, P75919); Phosphatidate cytidylyltransferase (cdsA, P0ABG1); Phosphatidylserine decarboxylase proenzyme (psd, P0A8K1); Phosphatidylglycerophosphatase B (pgpB, P0A924)

Metabolites
CDP-DG(19:1(9Z)/18:1(9Z)); CL(18:1(9Z)/18:1(9Z)/14:0/18:1(9Z)); Carbon dioxide; Coenzyme A; Cytidine monophosphate; Cytidine triphosphate; DG(19:1(9Z)/18:1(9Z)/0:0); Dihydroxyacetone phosphate; Ethanolamine; Glycerol 3-phosphate; Hydrogen Ion; L-Serine; LPA(18:1(9Z)/0:0); NADP; NADPH; Octadecenoyl-CoA (N-C18:1CoA); PE(14:0/18:1(9Z)); PG(18:1(9Z)/18:1(9Z)); PGP(18:1(9Z)/18:1(9Z)); PS(14:0/18:1(9Z)); PS(19:iso/18:1(9Z)); Phosphate; Pyrophosphate; Stearoyl-CoA; Water

References
PMID 26443744, PMID 8041620, PMID 9278503, PMID 16738553, PMID 10074094, PMID 6251087, PMID 6997313, PMID 1557036, PMID 2995358, PMID 2002065, PMID 9205837, PMID 3042771, PMID 7610040, PMID 3003065, PMID 8195097, PMID 9097040, PMID 2846511, PMID 8940025

Pathway: Phospholipid Biosynthesis CL(18:1(9Z)/18:1(9Z)/14:0/18:1(9Z)) (SMP0001683, PW001668)